Cysteine and methionine metabolism in Yarrowia lipolytica
Subsystem of v4.1.2 (Halion1/dFBA-Y.lipo), a genome-scale metabolic model of Yarrowia lipolytica. It holds 52 reactions and 35 genes.

- 5-(methylsulfanyl)-2,3-dioxopentyl phosphate + 3 H2O → 4-methylthio-2-oxobutanoate + formate + 6 H+ + phosphate in the cytoplasm. 2,3-diketo-5-methylthio-1-phosphopentane degradation reaction (EC 1.13.11.54, 3.1.3.77), encoded by YALI0D16797g and YALI0A14498g. PMID 14506228. Reaction included due to orthology with S. cerevisiae gene, added by getModelFromHomology
- (2S)-2-isopropyl-3-oxosuccinate + H+ → 4-methyl-2-oxopentanoate + CO2 in the cytoplasm. 2-oxo-4-methyl-3-carboxypentanoate decarboxylation (EC 2.6.1.42), encoded by YALI0F19910g. KEGG R01652. Reaction included due to orthology and bidirectional BLAST with S. cerevisiae gene, added by getModelFromHomology
- 2-oxoglutarate + L-leucine ⇌ 4-methyl-2-oxopentanoate + L-glutamate in the cytoplasm. leucine transaminase (EC 2.6.1.42), encoded by YALI0F19910g. PMID 9748245. KEGG R01090. Reaction included due to orthology and bidirectional BLAST with S. cerevisiae gene, added by getModelFromHomology
- 2-oxoadipic acid + L-glutamate ⇌ 2-oxoglutarate + L-2-aminoadipate in the cytoplasm. 2-aminoadipate transaminase (EC 2.6.1.39, 2.6.1.57, 2.6.1.7), encoded by YALI0E08360g or YALI0E20977g or YALI0E28787g. PMID 10714900, 19342587. KEGG R01939. Reaction included due to orthology and bidirectional BLAST with S. cerevisiae gene, added by getModelFromHomology
- 2-oxoglutarate + L-aspartate ⇌ L-glutamate + oxaloacetate in the cytoplasm. aspartate transaminase (EC 2.6.1.1), encoded by YALI0B02178g or YALI0F29337g. PMID 1859361. KEGG R00355. Reaction included due to bidirectional BLAST with S. cerevisiae gene, added by getModelFromHomology
- ATP + L-cysteine + L-glutamate → ADP + H+ + L-gamma-glutamyl-L-cysteine + phosphate in the cytoplasm. gamma-glutamylcysteine synthetase (EC 6.3.2.2), encoded by YALI0E30129g. KEGG R00894. Reaction included due to orthology and bidirectional BLAST with S. cerevisiae gene, added by getModelFromHomology
- ATP + L-gamma-glutamyl-L-cysteine + L-glycine → ADP + glutathione + H+ + phosphate in the cytoplasm. glutathione synthetase (EC 6.3.2.3), encoded by YALI0C17831g. KEGG R00497. Reaction included due to orthology and bidirectional BLAST with S. cerevisiae gene, added by getModelFromHomology
- 2-oxoglutarate + L-isoleucine ⇌ (S)-3-methyl-2-oxopentanoate + L-glutamate in the cytoplasm. isoleucine transaminase (EC 2.6.1.42), encoded by YALI0F19910g. PMID 8798704. KEGG R02199. Reaction included due to orthology and bidirectional BLAST with S. cerevisiae gene, added by getModelFromHomology
- 2-oxoglutarate + L-phenylalanine ⇌ keto-phenylpyruvate + L-glutamate in the cytoplasm. phenylalanine transaminase (EC 2.6.1.39, 2.6.1.57), encoded by YALI0E20977g. PMID 9491082, 9491083. KEGG R00694. Reaction included due to orthology and bidirectional BLAST with S. cerevisiae gene, added by getModelFromHomology
- 3-(4-hydroxyphenyl)pyruvate + L-glutamate ⇌ 2-oxoglutarate + L-tyrosine in the cytoplasm. tyrosine transaminase (EC 2.6.1.39, 2.6.1.57), encoded by YALI0E20977g. PMID 9491082, 9491083. KEGG R00734. Reaction included due to orthology and bidirectional BLAST with S. cerevisiae gene, added by getModelFromHomology
- 2-oxoglutarate + erythro-4-hydroxy-L-glutamic acid → L-glutamate + 4-hydroxy-2-oxoglutarate in the cytoplasm. L-erythro-4-hydroxyglutamate:2-oxoglutarate aminotransferase (EC 2.6.1.1), encoded by YALI0B02178g or YALI0F29337g. Reaction included due to bidirectional BLAST with S. cerevisiae gene, added by getModelFromHomology
- 2-oxoglutarate + L-valine ⇌ 3-methyl-2-oxobutanoate + L-glutamate in the cytoplasm. valine transaminase (EC 2.6.1.42), encoded by YALI0F19910g. PMID 9748245. KEGG R01214. Reaction included due to orthology and bidirectional BLAST with S. cerevisiae gene, added by getModelFromHomology
- 2-oxoglutarate + L-tryptophan → indole-3-pyruvate + L-glutamate in the cytoplasm. tryptophan transaminase (EC 2.6.1.39, 2.6.1.57), encoded by YALI0E20977g. PMID 9491082, 9491083. KEGG R00684. Reaction included due to orthology and bidirectional BLAST with S. cerevisiae gene, added by getModelFromHomology
- (S)-malate + NAD ⇌ H+ + NADH + oxaloacetate in the cytoplasm. malate dehydrogenase, cytoplasmic (EC 1.1.1.37), encoded by YALI0E14190g. PMID 11914276. KEGG R00342. Reaction included due to bidirectional BLAST with S. cerevisiae gene, added by getModelFromHomology
- (2S)-2-isopropyl-3-oxosuccinate + H+ → 4-methyl-2-oxopentanoate + CO2 in the mitochondrion. 2-oxo-4-methyl-3-carboxypentanoate decarboxylation (EC 2.6.1.42), encoded by YALI0D01265g. KEGG R01652. Reaction included due to orthology and bidirectional BLAST with S. cerevisiae gene, added by getModelFromHomology
- 2-oxoglutarate + L-leucine ⇌ 4-methyl-2-oxopentanoate + L-glutamate in the mitochondrion. leucine transaminase (EC 2.6.1.42), encoded by YALI0D01265g. PMID 8798704. KEGG R01090. Reaction included due to orthology and bidirectional BLAST with S. cerevisiae gene, added by getModelFromHomology
- L-glutamate + oxaloacetate → 2-oxoglutarate + L-aspartate in the mitochondrion. aspartate transaminase (EC 2.6.1.1), encoded by YALI0B02178g or YALI0F29337g. PMID 1482685. KEGG R00355. Reaction included due to orthology with S. cerevisiae gene
- 2-oxoglutarate + L-isoleucine ⇌ (S)-3-methyl-2-oxopentanoate + L-glutamate in the mitochondrion. isoleucine transaminase (EC 2.6.1.42), encoded by YALI0D01265g. PMID 8798704. KEGG R02199. Reaction included due to orthology and bidirectional BLAST with S. cerevisiae gene, added by getModelFromHomology
- 2-oxoglutarate + L-valine ⇌ 3-methyl-2-oxobutanoate + L-glutamate in the mitochondrion. valine transaminase, mitochondiral (EC 2.6.1.42), encoded by YALI0D01265g. PMID 9748245. KEGG R01214. Reaction included due to orthology and bidirectional BLAST with S. cerevisiae gene, added by getModelFromHomology
- 2-oxoglutarate + erythro-4-hydroxy-L-glutamic acid → L-glutamate + 4-hydroxy-2-oxoglutarate in the mitochondrion. L-erythro-4-hydroxyglutamate:2-oxoglutarate aminotransferase (EC 2.6.1.1), encoded by YALI0B02178g or YALI0F29337g. Reaction included due to orthology with S. cerevisiae gene
- ATP + L-aspartate → 4-phospho-L-aspartate + ADP in the cytoplasm. aspartate kinase (EC 2.7.2.4), encoded by YALI0D11704g. PMID 9315655. KEGG R00480. Reaction included due to orthology and bidirectional BLAST with S. cerevisiae gene, added by getModelFromHomology
- 4-phospho-L-aspartate + H+ + NADPH → L-aspartate 4-semialdehyde + NADP(+) + phosphate in the cytoplasm. aspartate-semialdehyde dehydrogenase (EC 1.2.1.11), encoded by YALI0D13596g. PMID 2570346. KEGG R02291. Reaction included due to orthology and bidirectional BLAST with S. cerevisiae gene, added by getModelFromHomology
- H+ + L-aspartate 4-semialdehyde + NADH → L-homoserine + NAD in the cytoplasm. homoserine dehydrogenase (NADH) (EC 1.1.1.3), encoded by YALI0D01089g. PMID 8500624, 11341914. KEGG R01775. Reaction included due to orthology and bidirectional BLAST with S. cerevisiae gene, added by getModelFromHomology
- acetyl-CoA + L-homoserine → CoA + O-acetyl-L-homoserine in the cytoplasm. homoserine O-trans-acetylase (EC 2.3.1.31), encoded by YALI0E00836g. PMID 16232856. KEGG R01776. Reaction included due to orthology and bidirectional BLAST with S. cerevisiae gene, added by getModelFromHomology
- L-cysteine + O-acetyl-L-homoserine → acetate + H+ + L-cystathionine in the cytoplasm. cystathionine gamma-synthase (EC 2.5.1.48), encoded by YALI0D17402g. PMID 10821189. KEGG R03217. Reaction included due to orthology and bidirectional BLAST with S. cerevisiae gene, added by getModelFromHomology
- H2O + L-cystathionine → ammonium + L-homocysteine + pyruvate in the cytoplasm. cystathionine b-lyase (EC 4.4.1.8), encoded by YALI0D00605g. PMID 10922376. Reaction included due to orthology and bidirectional BLAST with S. cerevisiae gene, added by getModelFromHomology
- 5-methyltetrahydropteroyltri-L-glutamic acid + L-homocysteine → L-methionine + tetrahydropteroyltri-L-glutamic acid in the cytoplasm. 5-methyltetrahydropteroyltriglutamate-homocysteine S-methyltransferase (EC 2.1.1.14), encoded by YALI0E12683g. PMID 3542720. KEGG R04405. Reaction included due to orthology and bidirectional BLAST with S. cerevisiae gene, added by getModelFromHomology
- ATP + H2O + L-methionine → diphosphate + phosphate + S-adenosyl-L-methionine in the cytoplasm. methionine adenosyltransferase (EC 2.5.1.6), encoded by YALI0B14509g. PMID 194884. KEGG R00177. Reaction included due to orthology and bidirectional BLAST with S. cerevisiae gene, added by getModelFromHomology
- H+ + S-adenosyl-L-methionine → CO2 + S-adenosylmethioninamine in the cytoplasm. adenosylmethionine decarboxylase (EC 4.1.1.50), encoded by YALI0E20361g. PMID 3087344. KEGG R00178. Reaction included due to orthology with S. cerevisiae gene, added by getModelFromHomology
- putrescine + S-adenosylmethioninamine → 5'-S-methyl-5'-thioadenosine + H+ + spermidine in the cytoplasm. spermidine synthase (EC 2.5.1.16), encoded by YALI0E04763g or YALI0E33143g. KEGG R01920.
- 5'-S-methyl-5'-thioadenosine + phosphate → adenine + S-methyl-5-thio-alpha-D-ribose 1-phosphate in the cytoplasm. 5'-methylthioadenosine phosphorylase (EC 2.4.2.28), encoded by YALI0B13420g. PMID 14506228. KEGG R01402. Reaction included due to orthology and bidirectional BLAST with S. cerevisiae gene, added by getModelFromHomology
- S-adenosylmethioninamine + spermidine → 5'-S-methyl-5'-thioadenosine + H+ + spermine in the cytoplasm. spermine synthase (EC 2.5.1.22), encoded by YALI0E04763g or YALI0E33143g. KEGG R02869.
- L-homocysteine + S-adenosyl-L-methionine → H+ + L-methionine + S-adenosyl-L-homocysteine in the cytoplasm. homocysteine S-methyltransferase (EC 2.1.1.10), encoded by YALI0F25641g. PMID 11013242. KEGG R00650. Reaction included due to orthology with S. cerevisiae gene, added by getModelFromHomology
- H2O + S-adenosyl-L-homocysteine → adenosine + L-homocysteine in the cytoplasm. adenosylhomocysteinase (EC 3.3.1.1), encoded by YALI0F11759g. PMID 15556636. KEGG R00192. Reaction included due to orthology and bidirectional BLAST with S. cerevisiae gene, added by getModelFromHomology
- L-homocysteine + L-serine → H2O + L-cystathionine in the cytoplasm. cystathionine beta-synthase (EC 4.2.1.22), encoded by YALI0E09108g. PMID 10766767. KEGG R01290. Reaction included due to orthology and bidirectional BLAST with S. cerevisiae gene, added by getModelFromHomology
- H2O + L-cystathionine → 2-oxobutanoate + ammonium + L-cysteine in the cytoplasm. cystathionine g-lyase (EC 4.4.1.1), encoded by YALI0D00605g or YALI0F05874g. PMID 1577698.
- L-cysteine + O-succinyl-L-homoserine ⇌ H+ + L-cystathionine + succinate in the cytoplasm. O-succinylhomoserine lyase (L-cysteine) (EC 4.4.1.1), encoded by YALI0D00605g or YALI0F05874g. PMID 8511969. KEGG R03260.
- 5-methyltetrahydrofolate + L-homocysteine → H+ + L-methionine + THF in the cytoplasm. methionine synthase (EC 2.1.1.14), encoded by YALI0E12683g. PMID 16083849. KEGG R00946. Reaction included due to orthology and bidirectional BLAST with S. cerevisiae gene, added by getModelFromHomology
- methanethiol + O-acetyl-L-homoserine → acetate + H+ + L-methionine in the cytoplasm. O-acetylhomoserine (thiol)-lyase (EC 2.5.1.47, 2.5.1.49), encoded by YALI0D25168g. PMID 15042590. KEGG R00651. Reaction included due to orthology and bidirectional BLAST with S. cerevisiae gene, added by getModelFromHomology
- hydrogen sulfide + O-acetyl-L-homoserine → acetate + H+ + L-homocysteine in the cytoplasm. O-acetylhomoserine (thiol)-lyase (EC 2.5.1.47, 2.5.1.49), encoded by YALI0D25168g. PMID 15042590. KEGG R01287. Reaction included due to orthology and bidirectional BLAST with S. cerevisiae gene, added by getModelFromHomology
- H+ + L-aspartate 4-semialdehyde + NADPH → L-homoserine + NADP(+) in the cytoplasm. homoserine dehydrogenase (NADP) (EC 1.1.1.3), encoded by YALI0D01089g. PMID 8500624. KEGG R01775. Reaction included due to orthology and bidirectional BLAST with S. cerevisiae gene, added by getModelFromHomology
- hydrogen sulfide + O-acetyl-L-serine → acetate + H+ + L-cysteine in the cytoplasm. cysteine synthase (EC 2.5.1.47, 2.5.1.49), encoded by YALI0D25168g. PMID 21623372, 7765825. KEGG R00897. Reaction included due to orthology and bidirectional BLAST with S. cerevisiae gene, added by getModelFromHomology
- L-serine → ammonium + pyruvate in the cytoplasm. L-serine deaminase (EC 4.3.1.17, 4.3.1.19), encoded by YALI0E10307g. PMID 2194168. Reaction included due to bidirectional BLAST with S. cerevisiae gene, added by getModelFromHomology
- L-threonine → 2-oxobutanoate + ammonium in the cytoplasm. L-threonine deaminase (EC 4.3.1.17, 4.3.1.19), encoded by YALI0E10307g. PMID 1628804. Reaction included due to bidirectional BLAST with S. cerevisiae gene, added by getModelFromHomology
- (S)-malate + NAD ⇌ H+ + NADH + oxaloacetate in the mitochondrion. malate dehydrogenase (EC 1.1.1.37), encoded by YALI0D16753g or YALI0E14190g. PMID 9175438. KEGG R00342.
- (S)-malate + NAD ⇌ H+ + NADH + oxaloacetate in the peroxisome. malate dehydrogenase, peroxisomal (EC 1.1.1.37), encoded by YALI0D16753g or YALI0E14190g. PMID 9175438. KEGG R00342. Reaction included due to bidirectional BLAST with S. cerevisiae gene, added by getModelFromHomology
- 2-oxoglutarate + L-aspartate ⇌ L-glutamate + oxaloacetate in the peroxisome. aspartate transaminase (EC 2.6.1.1), encoded by YALI0B02178g or YALI0F29337g. PMID 9288922. KEGG R00355. Reaction included due to bidirectional BLAST with S. cerevisiae gene, added by getModelFromHomology
- 3-(4-hydroxyphenyl)pyruvate + L-glutamate → 2-oxoglutarate + L-tyrosine in the peroxisome. tyrosine transaminase (EC 2.6.1.1), encoded by YALI0B02178g or YALI0F29337g. KEGG R00734. Reaction included due to bidirectional BLAST with S. cerevisiae gene, added by getModelFromHomology
- 2-oxoglutarate + erythro-4-hydroxy-L-glutamic acid → 4-hydroxy-2-oxoglutarate + L-glutamate in the peroxisome. L-erythro-4-hydroxyglutamate:2-oxoglutarate aminotransferase (EC 2.6.1.1), encoded by YALI0B02178g or YALI0F29337g. Reaction included due to bidirectional BLAST with S. cerevisiae gene, added by getModelFromHomology
- nicotinamide ribose + phosphate → alpha-D-ribose 1-phosphate + H+ + nicotinamide in the cytoplasm. purine-nucleoside phosphorylase (EC 2.4.2.1, 2.4.2.28, 3.2.2.3), encoded by YALI0F03597g and YALI0B13420g and YALI0F30129g. PMID 17482543. Reaction included due to orthology and bidirectional BLAST with S. cerevisiae gene, added by getModelFromHomology
- O-succinyl-L-homoserine → 2-oxobutanoate + ammonium + succinate in the cytoplasm. O-succinylhomoserine lyase (elimination) (EC 2.5.1.48), encoded by YALI0C22088g or YALI0D17402g. Reaction curated by previous model reconstruction (iNL895, iYL619_PCP, etc.)
- L-serine → H2O + dehydroalanine in the cytoplasm. L-Serine hydro-lyase (EC 4.3.1.17), encoded by YALI0E10307g or YALI0B16214g. Reaction included from KEGG

Genes: YALI0D16797g, YALI0A14498g, YALI0E08360g, YALI0E20977g, YALI0E28787g, YALI0F19910g, YALI0D01265g, YALI0B13420g, YALI0E12683g, YALI0F11759g, YALI0E20361g, YALI0D11704g, YALI0B02178g, YALI0F29337g, YALI0D13596g, YALI0D00605g, YALI0E09108g, YALI0F05874g, YALI0D17402g, YALI0D25168g, YALI0E30129g, YALI0C17831g, YALI0F25641g, YALI0D01089g, YALI0E00836g, YALI0E10307g, YALI0D16753g, YALI0E14190g, YALI0B14509g, YALI0F03597g, YALI0F30129g, YALI0E04763g, YALI0E33143g, YALI0C22088g, YALI0B16214g